Transport in an organism or community that the file does not name
Subsystem of iIS312_Epimastigote (mtefagh/sparseQFCA.jl), a genome-scale metabolic model of an organism or community that the file does not name. It holds 6 reactions and 3 genes.
The model file names no subsystems; reactions are grouped by the subsystem or pathway that their identifiers have in BiGG, VMH, KEGG or MetaCyc, so a group may be only a fragment of its pathway.

1. L-Glutamine exchange (EX_gln__L_e)
   L-Glutamine [cytosol] + H+ [cytosol] <=> H+ [extracellular space]

2. L-Serine exchange (EX_ser__L_e)
   H+ [extracellular space] <=> H+ [cytosol] + L-Serine [cytosol]

3. Succinate exchange (EX_succ_e)
   H+ [cytosol] + Succinate [cytosol] => H+ [extracellular space]

4. L asparagine reversible transport via proton symport (ASNt2r)
   0.0437811 ATP C10H12N5O13P3 [cytosol] + 2.37588e-14 Dihydroxyacetone phosphate [peroxisome] + 0.0437811 H2O [cytosol] + 1.16667 H+ [extracellular space] + 2.37588e-14 H+ [peroxisome] + 2.37588e-14 NADH [peroxisome] + 0.0437811 L-Proline [extracellular space] + 0.166667 L-Threonine [extracellular space] <=> 0.0437811 ADP C10H12N5O10P2 [cytosol] + L-Asparagine [cytosol] + 2.37588e-14 Glycerol 3-phosphate [peroxisome] + 1.21045 H+ [cytosol] + 2.37588e-14 NAD+ [peroxisome] + 0.0437811 Phosphate [cytosol] + 0.0437811 L-Proline [cytosol] + 0.166667 L-Threonine [cytosol]
   Genes: TCDM_07435

5. EX_inost_e
   Beta D glucose 6 phosphate C6H11O9P [cytosol] + H2O [cytosol] + H+ [cytosol] <=> H+ [extracellular space] + Phosphate [cytosol]
   Genes: TCDM_05171 and TCDM_08270

6. L-proline transport via ABC system (PROabc)
   ATP C10H12N5O13P3 [cytosol] + H2O [cytosol] + L-Proline [extracellular space] => ADP C10H12N5O10P2 [cytosol] + H+ [cytosol] + Phosphate [cytosol] + L-Proline [cytosol]

Genes: TCDM_07435, TCDM_05171, TCDM_08270